A KEGG organism pathway
Organism: Rossellomorea sedimentorum (Prokaryotes > Bacteria > Bacilli > Rossellomorea)
Projected from a reference pathway through KEGG orthologs, so not all of it need apply to this organism.
Only part of this genome's gene assignments is listed here. (part 3 of 4)

Reaction sequence 36 (genes listed for only part of it):
(3) New starting compound: S-Adenosyl-L-methionine <=> S-Adenosylmethioninamine. S-Adenosyl-L-methionine + H+ <=> S-Adenosylmethioninamine + CO2 (R00178, EC 4.1.1.50). Catalysed by S-adenosylmethionine decarboxylase: speD (V1502_09585), speD (V1502_15850).
(4) S-Adenosylmethioninamine + Putrescine <=> Spermidine. Reaction R01920.

Reaction sequence 37 (genes listed for only part of it):
(1) L-Valine <=> 3-Methyl-2-oxobutanoic acid. Reaction R01214.
(2) 3-Methyl-2-oxobutanoic acid <=> 2-Dehydropantoate. 5,10-Methylenetetrahydrofolate + 3-Methyl-2-oxobutanoic acid + H2O <=> Tetrahydrofolate + 2-Dehydropantoate (R01226, EC 2.1.2.11). Catalysed by 3-methyl-2-oxobutanoate hydroxymethyltransferase: panB (V1502_13460).
(3) 2-Dehydropantoate <=> (R)-Pantoate. Reaction R02472.
(4) New starting compound: L-Aspartate <=> beta-Alanine. L-Aspartate <=> beta-Alanine + CO2 (R00489, EC 4.1.1.11). Catalysed by aspartate 1-decarboxylase: panD (V1502_13450).
(5) (R)-Pantoate + beta-Alanine <=> Pantothenate. ATP + (R)-Pantoate + beta-Alanine <=> AMP + Diphosphate + Pantothenate (R02473, EC 6.3.2.1). Catalysed by pantoate--beta-alanine ligase: panC (V1502_13455).

Reaction sequence 38 (genes listed for only part of it):
(1) Octanoyl-[acp] <=> [Lipoyl-carrier protein E2]-N6-octanoyl-L-lysine. Reaction R12427.
(2) [Lipoyl-carrier protein E2]-N6-octanoyl-L-lysine <=> Enzyme N6-(dihydrolipoyl)lysine. [Lipoyl-carrier protein E2]-N6-octanoyl-L-lysine + [Fe-S] cluster scaffold protein carrying a [4Fe-4S]2+ cluster + 2 S-Adenosyl-L-methionine + 2 Reduced [2Fe-2S] ferredoxin + 8 H+ <=> Enzyme N6-(dihydrolipoyl)lysine + [Fe-S] cluster scaffold protein + 2 Hydrogen sulfide + 4 Fe2+ + 2 L-Methionine + 2 5'-Deoxyadenosine + 2 Oxidized [2Fe-2S] ferredoxin (R12423, EC 2.8.1.8). Catalysed by lipoyl synthase: lipA (V1502_17425).
(3) From the substrate of step 1: Octanoyl-[acp] <=> [Glycine cleavage system H]-N6-octanoyl-L-lysine. Reaction R12428.
(4) [Glycine cleavage system H]-N6-octanoyl-L-lysine <=> Dihydrolipoylprotein. [Glycine cleavage system H]-N6-octanoyl-L-lysine + [Fe-S] cluster scaffold protein carrying a [4Fe-4S]2+ cluster + 2 S-Adenosyl-L-methionine + 2 Reduced [2Fe-2S] ferredoxin + 8 H+ <=> Dihydrolipoylprotein + [Fe-S] cluster scaffold protein + 2 Hydrogen sulfide + 4 Fe2+ + 2 L-Methionine + 2 5'-Deoxyadenosine + 2 Oxidized [2Fe-2S] ferredoxin (R12424, EC 2.8.1.8). Catalysed by lipoyl synthase: lipA.

Reaction sequence 39 (genes listed for only part of it):
(1) GMP <=> Guanosine. GMP + H2O <=> Guanosine + Orthophosphate (R01227, EC 3.1.3.5). Catalysed by 2',3'-cyclic-nucleotide 2'-phosphodiesterase / 3'-nucleotidase / 5'-nucleotidase: V1502_18485.
(2) Guanosine <=> Guanine. Guanosine + Orthophosphate <=> Guanine + alpha-D-Ribose 1-phosphate (R02147, EC 2.4.2.1). Catalysed by purine-nucleoside phosphorylase: deoD (V1502_12930).
(3) Guanine <=> Xanthine. Reaction R01676.
(4) Xanthine <=> Urate. Reaction R02103 or R02107.

Further reactions:
* (S)-3-Hydroxyhexadecanoyl-CoA <=> 3-Oxopalmitoyl-CoA. (S)-3-Hydroxyhexadecanoyl-CoA + NAD+ <=> 3-Oxopalmitoyl-CoA + NADH + H+ (R04737, EC 1.1.1.35). Catalysed by 3-hydroxyacyl-CoA dehydrogenase: V1502_17570.
* (S)-3-Hydroxytetradecanoyl-CoA <=> 3-Oxotetradecanoyl-CoA. (S)-3-Hydroxytetradecanoyl-CoA + NAD+ <=> 3-Oxotetradecanoyl-CoA + NADH (R04739, EC 1.1.1.35). Catalysed by 3-hydroxyacyl-CoA dehydrogenase: V1502_17570.
* (S)-3-Hydroxydodecanoyl-CoA <=> 3-Oxododecanoyl-CoA. (S)-3-Hydroxydodecanoyl-CoA + NAD+ <=> 3-Oxododecanoyl-CoA + NADH + H+ (R04741, EC 1.1.1.35). Catalysed by 3-hydroxyacyl-CoA dehydrogenase: V1502_17570.
* (S)-Hydroxydecanoyl-CoA <=> 3-Oxodecanoyl-CoA. (S)-Hydroxydecanoyl-CoA + NAD+ <=> 3-Oxodecanoyl-CoA + NADH + H+ (R04743, EC 1.1.1.35). Catalysed by 3-hydroxyacyl-CoA dehydrogenase: V1502_17570.
* (S)-3-Hydroxyoctanoyl-CoA <=> 3-Oxooctanoyl-CoA. (S)-3-Hydroxyoctanoyl-CoA + NAD+ <=> 3-Oxooctanoyl-CoA + NADH + H+ (R04745, EC 1.1.1.35). Catalysed by 3-hydroxyacyl-CoA dehydrogenase: V1502_17570.
* (S)-Hydroxyhexanoyl-CoA <=> 3-Oxohexanoyl-CoA. (S)-Hydroxyhexanoyl-CoA + NAD+ <=> 3-Oxohexanoyl-CoA + NADH + H+ (R04748, EC 1.1.1.35). Catalysed by 3-hydroxyacyl-CoA dehydrogenase: V1502_17570.
* 3-Oxohexanoyl-CoA <=> Butanoyl-CoA + Acetyl-CoA. Acetyl-CoA + Butanoyl-CoA <=> CoA + 3-Oxohexanoyl-CoA (R01177, EC 2.3.1.9). Catalysed by acetyl-CoA C-acetyltransferase: V1502_05580.
* (S)-3-Hydroxybutanoyl-CoA <=> Acetoacetyl-CoA. (S)-3-Hydroxybutanoyl-CoA + NAD+ <=> Acetoacetyl-CoA + NADH + H+ (R01975, EC 1.1.1.35). Catalysed by 3-hydroxyacyl-CoA dehydrogenase: V1502_17570.
* Acetoacetyl-CoA <=> Acetyl-CoA. 2 Acetyl-CoA <=> CoA + Acetoacetyl-CoA (R00238, EC 2.3.1.9). Catalysed by acetyl-CoA C-acetyltransferase: V1502_05580.
* Acetyl-CoA <=> Malonyl-CoA. ATP + Acetyl-CoA + HCO3- <=> ADP + Orthophosphate + Malonyl-CoA (R00742, EC 6.4.1.2). Catalysed by acetyl-CoA carboxylase carboxyl transferase subunit beta: accD (V1502_15945).
* Catechol <=> 2-Hydroxymuconate semialdehyde. Catechol + Oxygen <=> 2-Hydroxymuconate semialdehyde (R00816, EC 1.13.11.2). Catalysed by catechol 2,3-dioxygenase: V1502_02800.
* 4-Methylcatechol <=> 2-Hydroxy-5-methyl-cis,cis-muconic semialdehyde. 4-Methylcatechol + Oxygen <=> 2-Hydroxy-5-methyl-cis,cis-muconic semialdehyde (R05295, EC 1.13.11.2). Catalysed by catechol 2,3-dioxygenase: V1502_02800.
* Pyruvate <=> Oxaloacetate. ATP + Pyruvate + HCO3- <=> ADP + Orthophosphate + Oxaloacetate (R00344, EC 6.4.1.1). Catalysed by pyruvate carboxylase: pyc (V1502_06600).
* 7,8-Dihydroneopterin <=> 6-(Hydroxymethyl)-7,8-dihydropterin. 7,8-Dihydroneopterin <=> Glycolaldehyde + 6-(Hydroxymethyl)-7,8-dihydropterin (R03504, EC 4.1.2.25). Catalysed by 7,8-dihydroneopterin aldolase/epimerase/oxygenase: folB (V1502_00485).
* 6-(Hydroxymethyl)-7,8-dihydropterin <=> 6-Hydroxymethyl-7,8-dihydropterin diphosphate. ATP + 6-(Hydroxymethyl)-7,8-dihydropterin <=> AMP + 6-Hydroxymethyl-7,8-dihydropterin diphosphate (R03503, EC 2.7.6.3). Catalysed by 2-amino-4-hydroxy-6-hydroxymethyldihydropteridine diphosphokinase: folK (V1502_00490).
* 6-(Hydroxymethyl)-7,8-dihydropterin <=> Dihydropteroate. 6-(Hydroxymethyl)-7,8-dihydropterin + 4-Aminobenzoate <=> Dihydropteroate + H2O (R03066, EC 2.5.1.15). Catalysed by dihydropteroate synthase: folP (V1502_00480).
* 6-Hydroxymethyl-7,8-dihydropterin diphosphate <=> Dihydropteroate. 6-Hydroxymethyl-7,8-dihydropterin diphosphate + 4-Aminobenzoate <=> Diphosphate + Dihydropteroate (R03067, EC 2.5.1.15). Catalysed by dihydropteroate synthase: folP.
* L-Methionine <=> S-Adenosyl-L-methionine. Orthophosphate + Diphosphate + S-Adenosyl-L-methionine <=> ATP + L-Methionine + H2O (R00177, EC 2.5.1.6). Catalysed by S-adenosylmethionine synthetase: metK (V1502_16580).
* 5-Methylthio-D-ribose <=> S-Methyl-5-thio-D-ribose 1-phosphate. ATP + 5-Methylthio-D-ribose <=> ADP + S-Methyl-5-thio-D-ribose 1-phosphate (R04143, EC 2.7.1.100). Catalysed by 5-methylthioribose kinase: mtnK (V1502_09675).
* S-Methyl-5-thio-D-ribose 1-phosphate <=> S-Methyl-5-thio-D-ribulose 1-phosphate (R04420, EC 5.3.1.23). Catalysed by methylthioribose-1-phosphate isomerase: mtnA (V1502_09670).
* Isochorismate <=> 2-Succinyl-5-enolpyruvyl-6-hydroxy-3-cyclohexene-1-carboxylate. Isochorismate + 2-Oxoglutarate <=> 2-Succinyl-5-enolpyruvyl-6-hydroxy-3-cyclohexene-1-carboxylate + CO2 (R08165, EC 2.2.1.9). Catalysed by 2-succinyl-5-enolpyruvyl-6-hydroxy-3-cyclohexene-1-carboxylate synthase: menD (V1502_16690).
* (1R,6R)-6-Hydroxy-2-succinylcyclohexa-2,4-diene-1-carboxylate <=> 2-Succinylbenzoate. 2-Succinylbenzoate + H2O <=> (1R,6R)-6-Hydroxy-2-succinylcyclohexa-2,4-diene-1-carboxylate (R04031, EC 4.2.1.113). Catalysed by o-succinylbenzoate synthase: menC (V1502_16670).
* 2-Succinylbenzoyl-CoA <=> 1,4-Dihydroxy-2-naphthoyl-CoA. 2-Succinylbenzoyl-CoA <=> 1,4-Dihydroxy-2-naphthoyl-CoA + H2O (R07263, EC 4.1.3.36). Catalysed by naphthoate synthase: menB (V1502_16680).
* Glycine <=> L-Serine. 5,10-Methylenetetrahydrofolate + Glycine + H2O <=> Tetrahydrofolate + L-Serine (R00945, EC 2.1.2.1). Catalysed by glycine hydroxymethyltransferase: glyA (V1502_19500).
* 2-Phosphoglycolate <=> Glycolate. 2-Phosphoglycolate + H2O <=> Glycolate + Orthophosphate (R01334, EC 3.1.3.18). Catalysed by phosphoglycolate phosphatase: V1502_14170.
* 2,5-Diamino-6-(5-phospho-D-ribosylamino)pyrimidin-4(3H)-one <=> 5-Amino-6-(5'-phosphoribosylamino)uracil. 2,5-Diamino-6-(5-phospho-D-ribosylamino)pyrimidin-4(3H)-one + H2O <=> 5-Amino-6-(5'-phosphoribosylamino)uracil + Ammonia (R03459, EC 3.5.4.26). Catalysed by diaminohydroxyphosphoribosylaminopyrimidine deaminase / 5-amino-6-(5-phosphoribosylamino)uracil reductase: ribD (V1502_12780).
* 5-Amino-6-(5'-phosphoribosylamino)uracil <=> 5-Amino-6-(5'-phospho-D-ribitylamino)uracil. 5-Amino-6-(5'-phospho-D-ribitylamino)uracil + NADP+ <=> 5-Amino-6-(5'-phosphoribosylamino)uracil + NADPH + H+ (R03458, EC 1.1.1.193). Catalysed by diaminohydroxyphosphoribosylaminopyrimidine deaminase / 5-amino-6-(5-phosphoribosylamino)uracil reductase: ribD.
* 5-Amino-6-(1-D-ribitylamino)uracil + L-3,4-Dihydroxybutan-2-one 4-phosphate <=> 6,7-Dimethyl-8-(D-ribityl)lumazine. 5-Amino-6-(1-D-ribitylamino)uracil + L-3,4-Dihydroxybutan-2-one 4-phosphate <=> 6,7-Dimethyl-8-(D-ribityl)lumazine + 2 H2O + Orthophosphate (R04457, EC 2.5.1.78). Catalysed by 6,7-dimethyl-8-ribityllumazine synthase: ribE (V1502_12765).
* 6,7-Dimethyl-8-(D-ribityl)lumazine <=> Riboflavin. 2 6,7-Dimethyl-8-(D-ribityl)lumazine <=> Riboflavin + 5-Amino-6-(1-D-ribitylamino)uracil (R00066, EC 2.5.1.9). Catalysed by riboflavin synthase: ribE (V1502_12775).
* Adenylyl-[sulfur-carrier protein] <=> Thiocarboxy-[sulfur-carrier protein]. [Enzyme]-S-sulfanylcysteine + Adenylyl-[sulfur-carrier protein] + Reduced acceptor <=> AMP + Thiocarboxy-[sulfur-carrier protein] + [Enzyme]-cysteine + Acceptor (R07461, EC 2.8.1.4). Catalysed by tRNA uracil 4-sulfurtransferase: thiI (V1502_16105).
* 4-Amino-5-hydroxymethyl-2-methylpyrimidine diphosphate + 2-(2-Carboxy-4-methylthiazol-5-yl)ethyl phosphate <=> Thiamin monophosphate. 4-Amino-5-hydroxymethyl-2-methylpyrimidine diphosphate + 2-(2-Carboxy-4-methylthiazol-5-yl)ethyl phosphate <=> Thiamin monophosphate + Diphosphate + CO2 (R10712, EC 2.5.1.3). Catalysed by thiamine-phosphate pyrophosphorylase: thiE.
* L-Homoserine <=> O-Succinyl-L-homoserine. Succinyl-CoA + L-Homoserine <=> CoA + O-Succinyl-L-homoserine (R01777, EC 2.3.1.46). Catalysed by homoserine O-acetyltransferase/O-succinyltransferase: metX (V1502_18070).
* Phenylacetic acid <=> Phenylacetyl-CoA. ATP + Phenylacetic acid + CoA <=> AMP + Diphosphate + Phenylacetyl-CoA (R02539, EC 6.2.1.30). Catalysed by phenylacetate-CoA ligase: paaK (V1502_03745).
* Phenylacetyl-CoA <=> 2-(1,2-Epoxy-1,2-dihydrophenyl)acetyl-CoA. Phenylacetyl-CoA + Oxygen + NADPH + H+ <=> 2-(1,2-Epoxy-1,2-dihydrophenyl)acetyl-CoA + H2O + NADP+ (R09838, EC 1.14.13.149). Catalysed by ring-1,2-phenylacetyl-CoA epoxidase subunit PaaA: paaA (V1502_03750); ring-1,2-phenylacetyl-CoA epoxidase subunit PaaB: paaB (V1502_03755); ring-1,2-phenylacetyl-CoA epoxidase subunit PaaC: paaC (V1502_03760); ring-1,2-phenylacetyl-CoA epoxidase subunit PaaD: paaD (V1502_03765).
* Oxaloacetate <=> L-Aspartate. L-Aspartate + 2-Oxoglutarate <=> Oxaloacetate + L-Glutamate (R00355, EC 2.6.1.1). Catalysed by aspartate aminotransferase: V1502_13420.
* N-(L-Arginino)succinate <=> L-Arginine + Fumarate. N-(L-Arginino)succinate <=> Fumarate + L-Arginine (R01086, EC 4.3.2.1). Catalysed by argininosuccinate lyase: argH (V1502_03190).
* Anthraniloyl-CoA <=> 2-Methylquinolin-4-ol. Anthraniloyl-CoA + 2 Malonyl-CoA <=> 2-Methylquinolin-4-ol + 3 CO2 + 3 CoA (R12049, EC 2.3.1.-). Catalysed by acyl carrier protein: acpP (V1502_07135).
* Indoleglycerol phosphate <=> Indole. Indoleglycerol phosphate <=> Indole + D-Glyceraldehyde 3-phosphate (R02340, EC 4.2.1.20). Catalysed by tryptophan synthase alpha chain: trpA.
* Acetyl phosphate <=> Acetyl-CoA. Acetyl-CoA + Orthophosphate <=> CoA + Acetyl phosphate (R00230, EC 2.3.1.8). Catalysed by phosphate acetyltransferase: pta (V1502_19750).
* Acetate <=> Acetyl-CoA. ATP + Acetate + CoA <=> AMP + Diphosphate + Acetyl-CoA (R00235, EC 6.2.1.1). Catalysed by acetyl-CoA synthetase: mbcS (V1502_16095), acsA (V1502_16170).
* IMP <=> Inosine. IMP + H2O <=> Inosine + Orthophosphate (R01126, EC 3.1.3.5). Catalysed by 2',3'-cyclic-nucleotide 2'-phosphodiesterase / 3'-nucleotidase / 5'-nucleotidase: V1502_18485.
* AMP <=> Adenosine. AMP + H2O <=> Adenosine + Orthophosphate (R00183, EC 3.1.3.5). Catalysed by 2',3'-cyclic-nucleotide 2'-phosphodiesterase / 3'-nucleotidase / 5'-nucleotidase: V1502_18485.
* Inosine <=> Hypoxanthine. Inosine + Orthophosphate <=> Hypoxanthine + alpha-D-Ribose 1-phosphate (R01863, EC 2.4.2.1). Catalysed by purine-nucleoside phosphorylase: deoD.
* Thiamin monophosphate <=> Thiamine. Thiamin monophosphate + H2O <=> Thiamine + Orthophosphate (R02135, EC 3.1.3.100). Catalysed by ribosome biogenesis GTPase / thiamine phosphate phosphatase: rsgA (V1502_07060), rsgA (V1502_13065).
* Uracil <=> 5,6-Dihydrouracil. 5,6-Dihydrouracil + NAD+ <=> Uracil + NADH + H+ (R00977, EC 1.3.1.1). Catalysed by dihydropyrimidine dehydrogenase (NAD+) subunit PreA: preA (V1502_07795).
* 5,6-Dihydrouracil <=> 3-Ureidopropionate. 5,6-Dihydrouracil + H2O <=> 3-Ureidopropionate (R02269, EC 3.5.2.2). Catalysed by dihydropyrimidinase: hydA (V1502_07800).
* Thymine <=> (R)-5,6-Dihydrothymine. (R)-5,6-Dihydrothymine + NAD+ <=> Thymine + NADH + H+ (R11026, EC 1.3.1.1). Catalysed by dihydropyrimidine dehydrogenase (NAD+) subunit PreA: preA.
* (R)-5,6-Dihydrothymine <=> (R)-3-Ureidoisobutyrate. (R)-5,6-Dihydrothymine + H2O <=> (R)-3-Ureidoisobutyrate (R03055, EC 3.5.2.2). Catalysed by dihydropyrimidinase: hydA.
* L-Glutamine <=> Carbamoyl phosphate. 2 ATP + L-Glutamine + HCO3- + H2O <=> 2 ADP + Orthophosphate + L-Glutamate + Carbamoyl phosphate (R00575, EC 6.3.5.5). Catalysed by carbamoyl-phosphate synthase large subunit: carB (V1502_06970).
* Orotate + 5-Phospho-alpha-D-ribose 1-diphosphate <=> Orotidine 5'-phosphate. Orotidine 5'-phosphate + Diphosphate <=> Orotate + 5-Phospho-alpha-D-ribose 1-diphosphate (R01870, EC 2.4.2.10). Catalysed by orotate phosphoribosyltransferase: pyrE (V1502_06990).
* Orotidine 5'-phosphate <=> UMP. Orotidine 5'-phosphate <=> UMP + CO2 (R00965, EC 4.1.1.23). Catalysed by orotidine-5'-phosphate decarboxylase: pyrF (V1502_06985).
* Urocanate <=> 4-Imidazolone-5-propanoate. 4-Imidazolone-5-propanoate <=> Urocanate + H2O (R02914, EC 4.2.1.49). Catalysed by urocanate hydratase: hutU (V1502_02645), hutU (V1502_19265).
* 4-Imidazolone-5-propanoate <=> N-Formimino-L-glutamate. 4-Imidazolone-5-propanoate + H2O <=> N-Formimino-L-glutamate (R02288, EC 3.5.2.7). Catalysed by imidazolonepropionase: hutI (V1502_02650), hutI (V1502_19260).
* Dethiobiotin <=> Biotin. Dethiobiotin + Sulfur donor + 2 S-Adenosyl-L-methionine + 2 e- + 2 H+ <=> Biotin + 2 L-Methionine + 2 5'-Deoxyadenosine (R01078, EC 2.8.1.6). Catalysed by biotin synthase: bioB (V1502_01990).
* 7,8-Dihydroneopterin 3'-triphosphate <=> 6-Pyruvoyltetrahydropterin. 7,8-Dihydroneopterin 3'-triphosphate <=> 6-Pyruvoyltetrahydropterin + Triphosphate (R04286, EC 4.2.3.12). Catalysed by 6-pyruvoyltetrahydropterin/6-carboxytetrahydropterin synthase: queD.
* dTMP <=> dTDP. ATP + dTMP <=> ADP + dTDP (R02094, EC 2.7.4.9). Catalysed by dTMP kinase: tmk (V1502_00200).
* dTDP <=> dTTP. ATP + dTDP <=> ADP + dTTP (R02093, EC 2.7.4.6). Catalysed by nucleoside-diphosphate kinase: ndk.
* Ammonia <=> L-Glutamine. ATP + L-Glutamate + Ammonia <=> ADP + Orthophosphate + L-Glutamine (R00253, EC 6.3.1.2). Catalysed by glutamine synthetase: glnA (V1502_07855).
* (2R)-3-Sulfolactate <=> 3-Sulfopyruvate. (2R)-3-Sulfolactate + NAD+ <=> 3-Sulfopyruvate + NADH + H+ (R07136, EC 1.1.1.37). Catalysed by malate dehydrogenase: mdh.
* L-Arginine <=> L-Ornithine + Urea. L-Arginine + H2O <=> L-Ornithine + Urea (R00551, EC 3.5.3.1). Catalysed by arginase: rocF (V1502_01015).
* L-Tyrosine <=> 3-(4-Hydroxyphenyl)pyruvate. L-Tyrosine + 2-Oxoglutarate <=> 3-(4-Hydroxyphenyl)pyruvate + L-Glutamate (R00734, EC 2.6.1.1, 2.6.1.9). Catalysed by aspartate aminotransferase: V1502_13420; histidinol-phosphate aminotransferase: hisC.
* Homogentisate <=> 4-Maleylacetoacetate. Homogentisate + Oxygen <=> 4-Maleylacetoacetate (R02519, EC 1.13.11.5). Catalysed by homogentisate 1,2-dioxygenase: V1502_03875.
* (R)-2-Methylmalate <=> 2-Methylmaleate. (R)-2-Methylmalate <=> 2-Methylmaleate + H2O (R03896, EC 4.2.1.35). Catalysed by 3-isopropylmalate/(R)-2-methylmalate dehydratase large subunit: leuC (V1502_18650); 3-isopropylmalate/(R)-2-methylmalate dehydratase small subunit: leuD (V1502_18645).
* 2-Methylmaleate <=> D-erythro-3-Methylmalate. 2-Methylmaleate + H2O <=> D-erythro-3-Methylmalate (R03898, EC 4.2.1.35). Catalysed by 3-isopropylmalate/(R)-2-methylmalate dehydratase large subunit: leuC; 3-isopropylmalate/(R)-2-methylmalate dehydratase small subunit: leuD.
* (S)-1-Pyrroline-5-carboxylate <=> L-Proline. L-Proline + NAD+ <=> (S)-1-Pyrroline-5-carboxylate + NADH + H+ (R01248, EC 1.5.1.2). Catalysed by pyrroline-5-carboxylate reductase: proC.
* alpha-Isopropylmalate <=> 2-Isopropylmaleate + H2O (R03968, EC 4.2.1.33). Catalysed by 3-isopropylmalate/(R)-2-methylmalate dehydratase large subunit: leuC; 3-isopropylmalate/(R)-2-methylmalate dehydratase small subunit: leuD.
* (2R,3S)-3-Isopropylmalate <=> 2-Isopropylmaleate + H2O (R04001, EC 4.2.1.33). Catalysed by 3-isopropylmalate/(R)-2-methylmalate dehydratase large subunit: leuC; 3-isopropylmalate/(R)-2-methylmalate dehydratase small subunit: leuD.
* L-Arogenate <=> L-Phenylalanine. L-Arogenate <=> L-Phenylalanine + H2O + CO2 (R00691, EC 4.2.1.51). Catalysed by prephenate dehydratase: pheA.
* Starch <=> D-Glucose 1-phosphate. Starch + Orthophosphate <=> Amylose + D-Glucose 1-phosphate (R02111, EC 2.4.1.1). Catalysed by pullulanase: pulA (V1502_16350).
* D-Ribose 5-phosphate + D-Glyceraldehyde 3-phosphate + L-Glutamine <=> Pyridoxal phosphate. D-Ribose 5-phosphate + D-Glyceraldehyde 3-phosphate + L-Glutamine <=> Pyridoxal phosphate + L-Glutamate + 3 H2O + Orthophosphate (R10089, EC 4.3.3.6). Catalysed by pyridoxal 5'-phosphate synthase pdxS subunit: pdxS (V1502_00090); pyridoxal 5'-phosphate synthase pdxT subunit: pdxT (V1502_00095).
* 2-Oxoadipate <=> Glutaryl-CoA. 2-Oxoadipate + CoA + NAD+ <=> Glutaryl-CoA + CO2 + NADH + H+ (R01933, EC 1.2.1.-). Catalysed by dihydrolipoyl dehydrogenase: V1502_03850; 2-oxoglutarate dehydrogenase E2 component (dihydrolipoamide succinyltransferase): odhB.
* Malonyl-[acyl-carrier protein] + Hexadecanoyl-[acp] <=> 3-Oxostearoyl-[acp]. Hexadecanoyl-[acp] + Malonyl-[acyl-carrier protein] <=> 3-Oxostearoyl-[acp] + Acyl-carrier protein + CO2 (R07762, EC 2.3.1.179). Catalysed by 3-oxoacyl-[acyl-carrier-protein] synthase II: fabF.
* 3-Oxostearoyl-[acp] <=> (3R)-3-Hydroxyoctadecanoyl-[acyl-carrier protein]. 3-Oxostearoyl-[acp] + NADPH + H+ <=> (3R)-3-Hydroxyoctadecanoyl-[acyl-carrier protein] + NADP+ (R07763, EC 1.1.1.100). Catalysed by 3-oxoacyl-[acyl-carrier protein] reductase: ymfI, V1502_20110.
* (2E)-Octadecenoyl-[acp] <=> Octadecanoyl-[acyl-carrier protein]. (2E)-Octadecenoyl-[acp] + NADH + H+ <=> Octadecanoyl-[acyl-carrier protein] + NAD+ (R07765, EC 1.3.1.9). Catalysed by enoyl-[acyl-carrier protein] reductase I: fabI.
* CoA <=> Acyl-carrier protein. CoA + Apo-[acyl-carrier protein] <=> Adenosine 3',5'-bisphosphate + Acyl-carrier protein (R01625, EC 2.7.8.7). Catalysed by holo-[acyl-carrier protein] synthase: acpS (V1502_01350).
* Acetoacetyl-CoA <=> Acetoacetate. Succinyl-CoA + Acetoacetate <=> Succinate + Acetoacetyl-CoA (R00410, EC 2.8.3.5). Catalysed by 3-oxoacid CoA-transferase subunit A: V1502_02920.
* Propanoyl-CoA <=> Propanoyl phosphate. Propanoyl-CoA + Orthophosphate <=> Propanoyl phosphate + CoA (R00921, EC 2.3.1.8). Catalysed by phosphate acetyltransferase: pta.
* Fumarate <=> L-Aspartate. L-Aspartate <=> Fumarate + Ammonia (R00490, EC 4.3.1.1). Catalysed by aspartate ammonia-lyase: aspA (V1502_02590).
* L-Glutamate <=> L-Glutamine. L-Glutamine + H2O <=> L-Glutamate + Ammonia (R00256, EC 3.5.1.2, 6.3.5.5). Catalysed by glutaminase: glsA (V1502_06580); carbamoyl-phosphate synthase large subunit: carB; phosphoribosylformylglycinamidine synthase subunit PurQ / glutaminase: purQ.
* L-Glutamate <=> D-Glutamate (R00260, EC 5.1.1.3). Catalysed by glutamate racemase: racE (V1502_15630).
* (4R)-4-Hydroxy-2-oxoglutarate <=> L-erythro-4-Hydroxyglutamate. L-erythro-4-Hydroxyglutamate + 2-Oxoglutarate <=> (4R)-4-Hydroxy-2-oxoglutarate + L-Glutamate (R05052, EC 2.6.1.1). Catalysed by aspartate aminotransferase: V1502_13420.
* (4R)-4-Hydroxy-2-oxoglutarate <=> L-erythro-4-Hydroxyglutamate. D-Aspartate + (4R)-4-Hydroxy-2-oxoglutarate <=> Oxaloacetate + L-erythro-4-Hydroxyglutamate (R05053, EC 2.6.1.21). Catalysed by D-alanine transaminase: dat (V1502_16420).
* Glycine <=> L-Threonine. L-Threonine <=> Glycine + Acetaldehyde (R00751, EC 4.1.2.48). Catalysed by threonine aldolase: ltaE (V1502_12105).
* Acetate <=> Acetyl adenylate. ATP + Acetate <=> Diphosphate + Acetyl adenylate (R00316, EC 6.2.1.1). Catalysed by acetyl-CoA synthetase: mbcS, acsA.
* Acetyl adenylate <=> Acetyl-CoA. Acetyl adenylate + CoA <=> AMP + Acetyl-CoA (R00236, EC 6.2.1.1). Catalysed by acetyl-CoA synthetase: mbcS, acsA.
* Acetaldehyde <=> Acetate. Acetaldehyde + NADP+ + H2O <=> Acetate + NADPH + H+ (R00711, EC 1.2.1.-). Catalysed by aldehyde dehydrogenase: adh (V1502_01765).
* Pyruvate <=> Acetyl-CoA. Pyruvate + CoA + NAD+ <=> Acetyl-CoA + CO2 + NADH + H+ (R00209, EC 1.2.1.104). Catalysed by pyruvate dehydrogenase E1 component subunit alpha: pdhA (V1502_03835), pdhA (V1502_06470); dihydrolipoyl dehydrogenase: V1502_03850.
* L-Cysteate <=> 3-Sulfopyruvate. L-Cysteate + 2-Oxoglutarate <=> 3-Sulfopyruvate + L-Glutamate (R02433, EC 2.6.1.1). Catalysed by aspartate aminotransferase: V1502_13420.
* Pyruvate <=> D-Alanine. D-Alanine + 2-Oxoglutarate <=> Pyruvate + D-Glutamate (R01148, EC 2.6.1.21). Catalysed by D-alanine transaminase: dat.
* Pyruvate <=> D-Alanine. D-Amino acid + Pyruvate <=> 2-Oxo acid + D-Alanine (R01344, EC 2.6.1.21). Catalysed by D-alanine transaminase: dat.
* 3-Sulfinylpyruvate <=> 3-Sulfino-L-alanine. 3-Sulfino-L-alanine + 2-Oxoglutarate <=> 3-Sulfinylpyruvate + L-Glutamate (R02619, EC 2.6.1.1). Catalysed by aspartate aminotransferase: V1502_13420.
* 3-Sulfino-L-alanine <=> Sulfur dioxide. 3-Sulfino-L-alanine <=> L-Alanine + Sulfur dioxide (R00863, EC 4.1.1.12). Catalysed by aspartate 4-decarboxylase: aspD (V1502_10775).
* Mercaptopyruvate <=> L-Cysteine. L-Cysteine + 2-Oxoglutarate <=> Mercaptopyruvate + Glutamate (R00896, EC 2.6.1.1). Catalysed by aspartate aminotransferase: V1502_13420.
* Phosphoenolpyruvate <=> Pyruvate. Nucleoside triphosphate + Pyruvate <=> NDP + Phosphoenolpyruvate (R02320, EC 2.7.1.40). Catalysed by pyruvate kinase: pyk.
* Oxaloacetate <=> L-Aspartate. L-Aspartate + H2O + Oxygen <=> Oxaloacetate + Ammonia + Hydrogen peroxide (R00357, EC 1.4.3.16). Catalysed by L-aspartate oxidase: nadB.
* 2-Oxoglutarate <=> Succinyl-CoA. 2-Oxoglutarate + CoA + NAD+ <=> Succinyl-CoA + CO2 + NADH + H+ (R08549, EC 1.2.1.105). Catalysed by dihydrolipoyl dehydrogenase: V1502_03850; 2-oxoglutarate dehydrogenase E2 component (dihydrolipoamide succinyltransferase): odhB.
* D-Glutamate <=> D-Glutamine. D-Glutamine + H2O <=> D-Glutamate + Ammonia (R01579, EC 3.5.1.2). Catalysed by glutaminase: glsA; phosphoribosylformylglycinamidine synthase subunit PurQ / glutaminase: purQ.
* 2-Hydroxy-6-oxoocta-2,4,7-trienoate <=> 3-Vinylcatechol. 3-Vinylcatechol + Oxygen <=> 2-Hydroxy-6-oxoocta-2,4,7-trienoate (R05404, EC 1.13.11.2). Catalysed by catechol 2,3-dioxygenase: V1502_02800.
* D-Phenylalanine <=> Phenylpyruvate. D-Phenylalanine + 2-Oxoglutarate <=> Phenylpyruvate + D-Glutamate (R01582, EC 2.6.1.21). Catalysed by D-alanine transaminase: dat.
* 2-Phenylacetamide <=> Phenylacetic acid. 2-Phenylacetamide + H2O <=> Phenylacetic acid + Ammonia (R02540, EC 3.5.1.4). Catalysed by amidase: V1502_12600.
* L-Phenylalanine <=> 2-Phenylacetamide. L-Phenylalanine + Oxygen <=> 2-Phenylacetamide + CO2 (R00698, EC 1.11.1.21). Catalysed by catalase-peroxidase: katG (V1502_02625).
* 4-Coumaryl alcohol <=> p-Hydroxyphenyl lignin (R04007, EC 1.11.1.21). Catalysed by catalase-peroxidase: katG.
* Coniferyl alcohol <=> Guaiacyl lignin (R02596, EC 1.11.1.21). Catalysed by catalase-peroxidase: katG.
* Sinapyl alcohol <=> Syringyl lignin (R03919, EC 1.11.1.21). Catalysed by catalase-peroxidase: katG.
* Itaconate <=> Itaconyl-CoA. ATP + Itaconate + CoA <=> ADP + Orthophosphate + Itaconyl-CoA (R02404, EC 6.2.1.5). Catalysed by succinyl-CoA synthetase alpha subunit: sucD; succinyl-CoA synthetase beta subunit: sucC.
* Glycerone phosphate <=> Methylglyoxal. Glycerone phosphate <=> Methylglyoxal + Orthophosphate (R01016, EC 4.2.3.3). Catalysed by methylglyoxal synthase: mgsA (V1502_13485).
* Guanosine 3'-diphosphate 5'-triphosphate <=> Guanosine 3',5'-bis(diphosphate). Guanosine 3'-diphosphate 5'-triphosphate + H2O <=> Guanosine 3',5'-bis(diphosphate) + Orthophosphate (R03409, EC 3.6.1.11, 3.6.1.40). Catalysed by exopolyphosphatase / guanosine-5'-triphosphate,3'-diphosphate pyrophosphatase: ppx (V1502_06325).
* GDP <=> GTP. GTP + Pyruvate <=> GDP + Phosphoenolpyruvate (R00430, EC 2.7.1.40). Catalysed by pyruvate kinase: pyk.
* Guanine <=> GMP. GMP + Diphosphate <=> Guanine + 5-Phospho-alpha-D-ribose 1-diphosphate (R01229, EC 2.4.2.8). Catalysed by hypoxanthine phosphoribosyltransferase: hpt (V1502_00435).
* Xanthine <=> Xanthosine 5'-phosphate. Xanthosine 5'-phosphate + Diphosphate <=> Xanthine + 5-Phospho-alpha-D-ribose 1-diphosphate (R02142, EC 2.4.2.8). Catalysed by hypoxanthine phosphoribosyltransferase: hpt.
* Xanthosine 5'-phosphate <=> Xanthosine. Xanthosine 5'-phosphate + H2O <=> Xanthosine + Orthophosphate (R02719, EC 3.1.3.5). Catalysed by 2',3'-cyclic-nucleotide 2'-phosphodiesterase / 3'-nucleotidase / 5'-nucleotidase: V1502_18485.
* Xanthosine <=> Xanthine. Xanthosine + Orthophosphate <=> Xanthine + alpha-D-Ribose 1-phosphate (R02297, EC 2.4.2.1). Catalysed by purine-nucleoside phosphorylase: deoD.
* dGTP <=> dGMP. dGTP + H2O <=> dGMP + Diphosphate (R01855, EC 3.6.1.-). Catalysed by XTP/dITP diphosphohydrolase: V1502_15615.

Name of this pathway: Metabolic pathways - Rossellomorea sedimentorum
KEGG pathway rsj01100
